Model Exported from COBRA Toolbox (duartetorreserick/Genome-scale_metabolic_reconstruction): Reactions with no subsystem (part 2 of 3)
Organism: an organism or community that the file does not name
318 reactions and 411 genes.

111. GLYCEROL-1-PHOSPHATASE-RXN-GLYCEROL-3P/WATER//GLYCEROL/Pi.31.
   H2O + sn-glycerol 3-phosphate => phosphate + glycerol  (cytosol)
   Genes: G_PHVUL.003G145800 [PHVUL.003G145800] or G_PHVUL.003G145700 [PHVUL.003G145700]

112. RXN-15510
   2-phospho-D-glycerate + a [protein]-Npi-phospho-L-histidine <=> 2,3-diphospho-D-glycerate + a [protein]-L-histidine  (cytosol)
   Genes: G_PHVUL.009G029000 [PHVUL.009G029000] or G_PHVUL.008G171600 [PHVUL.008G171600] or G_PHVUL.004G070300 [PHVUL.004G070300] or G_PHVUL.007G182800 [PHVUL.007G182800] or G_PHVUL.002G261600 [PHVUL.002G261600]

113. RXN-14024-DATP/WATER//DAMP/Pi/PROTON.27.
   2 H2O + dATP => 2 H+ + 2 phosphate + dAMP  (cytosol)
   Genes: G_PHVUL.002G120700 [PHVUL.002G120700] or G_PHVUL.002G084900 [PHVUL.002G084900] or G_PHVUL.006G017211 [PHVUL.006G017211] or G_PHVUL.001G096900 [PHVUL.001G096900] or G_PHVUL.001G100100 [PHVUL.001G100100] or G_PHVUL.001G099900 [PHVUL.001G099900] or G_PHVUL.004G077550 [PHVUL.004G077550] or G_PHVUL.003G279000 [PHVUL.003G279000] or G_PHVUL.003G202500 [PHVUL.003G202500]

114. NUCLEOTIDE-PYROPHOSPHATASE-RXN-DATP/WATER//DAMP/PPI/PROTON.28.
   H2O + dATP <=> H+ + diphosphate + dAMP  (cytosol)
   Genes: G_PHVUL.003G210800 [PHVUL.003G210800] or G_PHVUL.011G014800 [PHVUL.011G014800] or G_PHVUL.004G176900 [PHVUL.004G176900] or G_PHVUL.007G236950 [PHVUL.007G236950] or G_PHVUL.002G303900 [PHVUL.002G303900]

115. RXN-17753
   carbamoyl phosphate => H+ + phosphate + cyanate  (cytosol)

116. Cyanate aminohydrolase (RXN-12893), EC 4.2.1.104
   3 H+ + hydrogencarbonate + cyanate => 2 CO2 + ammonium  (cytosol)
   Genes: G_PHVUL.007G275000 [PHVUL.007G275000]

117. RXN-11469-CPD-7727/WATER//CPD-693/GLC/PROTON.35.
   H2O + beta-D-glucopyranosyl abscisate => H+ + beta-D-glucopyranose + 2-cis-abscisate  (cytosol)

118. (2E,6E)-farnesol:NAD+ 1-oxidoreductase (RXN-13748), EC 1.1.1.354
   NAD+ + (2E,6E)-farnesol <=> H+ + NADH + (2E,6E)-farnesal  (cytosol)
   Genes: G_PHVUL.009G064000 [PHVUL.009G064000] or G_PHVUL.011G038600 [PHVUL.011G038600] or G_PHVUL.006G222201 [PHVUL.006G222201] or G_PHVUL.001G167100 [PHVUL.001G167100] or G_PHVUL.001G067300 [PHVUL.001G067300] or G_PHVUL.001G064000 [PHVUL.001G064000] or G_PHVUL.007G154200 [PHVUL.007G154200] or G_PHVUL.004G136700 [PHVUL.004G136700] or G_PHVUL.008G207900 [PHVUL.008G207900] or G_PHVUL.008G207800 [PHVUL.008G207800] or G_PHVUL.008G207700 [PHVUL.008G207700] or G_PHVUL.008G104700 [PHVUL.008G104700] or G_PHVUL.L002337 [PHVUL.L002337] or G_PHVUL.011G018000 [PHVUL.011G018000] or G_PHVUL.009G134700 [PHVUL.009G134700] or G_PHVUL.009G149500 [PHVUL.009G149500]

119. THIOESTER-RXN-PROPIONYL-COA/WATER//PROPIONATE/CO-A/PROTON.44.
   H2O + propanoyl-CoA => H+ + CoA + propanoate  (cytosol)
   Genes: G_PHVUL.008G050200 [PHVUL.008G050200] or G_PHVUL.008G065700 [PHVUL.008G065700] or G_PHVUL.008G073300 [PHVUL.008G073300] or G_PHVUL.008G263600 [PHVUL.008G263600] or G_PHVUL.009G160000 [PHVUL.009G160000] or G_PHVUL.003G058900 [PHVUL.003G058900] or G_PHVUL.010G148100 [PHVUL.010G148100] or G_PHVUL.010G093700 [PHVUL.010G093700] or G_PHVUL.010G098200 [PHVUL.010G098200]

120. RXN-14014-DELTA1-PIPERIDEINE-2-6-DICARBOXYLATE/NADP/WATER//CPD-14443/NADPH/PROTON.72.
   H+ + (2S,4S)-4-hydroxy-2,3,4,5-tetrahydrodipicolinate + NADPH => H2O + (S)-2,3,4,5-tetrahydrodipicolinate + NADP+  (cytosol)
   Genes: G_PHVUL.010G108900 [PHVUL.010G108900] or G_PHVUL.007G066600 [PHVUL.007G066600] or G_PHVUL.001G003100 [PHVUL.001G003100]

121. ACYL-COA-HYDROLASE-RXN-CPD-17624/WATER//OCTADEC-9-ENE-118-DIOIC-ACID/CO-A/PROTON.58.
   H2O + omega-carboxy-(9Z)-octadec-9-enoyl-CoA => H+ + CoA + alpha,omega-9Z-octadecenedioate  (cytosol)
   Genes: G_PHVUL.010G098200 [PHVUL.010G098200] or G_PHVUL.010G093700 [PHVUL.010G093700] or G_PHVUL.010G148100 [PHVUL.010G148100] or G_PHVUL.003G058900 [PHVUL.003G058900] or G_PHVUL.009G160000 [PHVUL.009G160000] or G_PHVUL.008G263600 [PHVUL.008G263600] or G_PHVUL.008G073300 [PHVUL.008G073300] or G_PHVUL.008G065700 [PHVUL.008G065700] or G_PHVUL.008G050200 [PHVUL.008G050200]

122. RXN-18194
   a 2-[(omega-methylsulfanyl)alkyl]malate <=> H2O + a 2-[(omega-methylsulfanyl)alkyl]maleate  (cytosol)
   Genes: G_PHVUL.010G153800 [PHVUL.010G153800] or G_PHVUL.007G232000 [PHVUL.007G232000]

123. RXN-18195
   H2O + a 2-[(omega-methylsulfanyl)alkyl]maleate <=> a 3-[(omega-methylsulfanyl)alkyl]malate  (cytosol)
   Genes: G_PHVUL.010G153800 [PHVUL.010G153800] or G_PHVUL.007G232000 [PHVUL.007G232000]

124. RXN-18196, EC 4.2.1.170
   a 2-[(omega-methylsulfanyl)alkyl]malate <=> a 3-[(omega-methylsulfanyl)alkyl]malate  (cytosol)
   Genes: G_PHVUL.007G232000 [PHVUL.007G232000] or G_PHVUL.010G153800 [PHVUL.010G153800]

125. L-Histidinol:NAD+ oxidoreductase (RXN-8001), EC 1.1.1.23
   H2O + 2 NAD+ + histidinol => 3 H+ + 2 NADH + L-histidine  (cytosol)
   Genes: G_PHVUL.002G198300 [PHVUL.002G198300] or G_PHVUL.006G126900 [PHVUL.006G126900]

126. RXN66-18-CPD-8613/NADP//CPD-8614/CARBON-DIOXIDE/NADPH.45.
   NADP+ + 4alpha-carboxy-4beta-methyl-5alpha-cholesta-8-en-3beta-ol <=> NADPH + CO2 + 4alpha-methyl-5alpha-cholesta-8-en-3-one  (cytosol)
   Genes: G_PHVUL.001G000700 [PHVUL.001G000700] or G_PHVUL.011G053200 [PHVUL.011G053200] or G_PHVUL.009G084200 [PHVUL.009G084200]

127. RXN66-18-CPD-8613/NAD//CPD-8614/CARBON-DIOXIDE/NADH.43.
   NAD+ + 4alpha-carboxy-4beta-methyl-5alpha-cholesta-8-en-3beta-ol <=> NADH + CO2 + 4alpha-methyl-5alpha-cholesta-8-en-3-one  (cytosol)
   Genes: G_PHVUL.001G000700 [PHVUL.001G000700] or G_PHVUL.011G053200 [PHVUL.011G053200] or G_PHVUL.009G084200 [PHVUL.009G084200]

128. DIHYDROFOLATEREDUCT-RXN-THF/NADP//DIHYDROFOLATE/NADPH/PROTON.37.
   H+ + NADPH + 7,8-dihydrofolate monoglutamate => NADP+ + 5,6,7,8-tetrahydrofolate  (cytosol)
   Genes: G_PHVUL.009G022100 [PHVUL.009G022100] or G_PHVUL.011G043000 [PHVUL.011G043000] or G_PHVUL.008G178800 [PHVUL.008G178800] or G_PHVUL.001G102300 [PHVUL.001G102300]

129. ACYL-COA-HYDROLASE-RXN-CPD-17621/WATER//16-HYDROXYPALMITATE/CO-A/PROTON.49.
   H2O + 16-hydroxypalmitoyl-CoA => H+ + CoA + 16-hydroxypalmitate  (cytosol)
   Genes: G_PHVUL.010G098200 [PHVUL.010G098200] or G_PHVUL.010G093700 [PHVUL.010G093700] or G_PHVUL.010G148100 [PHVUL.010G148100] or G_PHVUL.003G058900 [PHVUL.003G058900] or G_PHVUL.009G160000 [PHVUL.009G160000] or G_PHVUL.008G263600 [PHVUL.008G263600] or G_PHVUL.008G073300 [PHVUL.008G073300] or G_PHVUL.008G065700 [PHVUL.008G065700] or G_PHVUL.008G050200 [PHVUL.008G050200]

130. RXN-12078-GALACTITOL/NADP//ALPHA-D-GALACTOSE/NADPH/PROTON.48.
   NADP+ + galactitol <=> H+ + NADPH + alpha-D-galactopyranose  (cytosol)
   Genes: G_PHVUL.010G016600 [PHVUL.010G016600] or G_PHVUL.010G016900 [PHVUL.010G016900] or G_PHVUL.010G017000 [PHVUL.010G017000] or G_PHVUL.010G017400 [PHVUL.010G017400] or G_PHVUL.010G016700 [PHVUL.010G016700] or G_PHVUL.010G017200 [PHVUL.010G017200] or G_PHVUL.010G017300 [PHVUL.010G017300] or G_PHVUL.010G016800 [PHVUL.010G016800] or G_PHVUL.010G017100 [PHVUL.010G017100] or G_PHVUL.011G007600 [PHVUL.011G007600] or G_PHVUL.008G091300 [PHVUL.008G091300]

131. RXN-14409-CPD-15590//ALPHA-D-GALACTOSE.29.
   aldehydo-D-galactose <=> alpha-D-galactopyranose  (cytosol)

132. RXN-14760-CPD-15643/NADP//CPD-15642/NADPH/PROTON.39.
   NADP+ + UDP-N-acetyl-beta-L-pneumosamine <=> H+ + NADPH + UDP-2-acetamido-2,6-dideoxy-beta-L-lyxo-4-hexulose  (cytosol)
   Genes: G_PHVUL.001G101300 [PHVUL.001G101300]

133. RXN-14760-CPD-15643/NAD//CPD-15642/NADH/PROTON.37.
   NAD+ + UDP-N-acetyl-beta-L-pneumosamine <=> H+ + NADH + UDP-2-acetamido-2,6-dideoxy-beta-L-lyxo-4-hexulose  (cytosol)
   Genes: G_PHVUL.001G101300 [PHVUL.001G101300]

134. RXN-11356-CPD-7526/UBIQUINONE-6//CPD-7524/UBIQUINOL-30.45.
   ubiquinone-6 + 9,9'-di-cis-zeta-carotene => 7,9,9'-cis-neurosporene + ubiquinol-6  (cytosol)
   Genes: G_PHVUL.007G186000 [PHVUL.007G186000]

135. RXN-11357-CPD-7524/UBIQUINONE-6//CPD-7496/UBIQUINOL-30.45.
   7,9,9'-cis-neurosporene + ubiquinone-6 => prolycopene + ubiquinol-6  (cytosol)
   Genes: G_PHVUL.007G186000 [PHVUL.007G186000]

136. RXN-12242-CPD-7526/UBIQUINONE-6//CPD-7496/UBIQUINOL-30.45.
   2 ubiquinone-6 + 9,9'-di-cis-zeta-carotene <=> prolycopene + 2 ubiquinol-6  (cytosol)
   Genes: G_PHVUL.007G186000 [PHVUL.007G186000]

137. RXNQT-1, EC 6.2.1.-
   ADP + phosphate + glutaryl-CoA => ATP + CoA + glutarate  (cytosol)

138. RXNQT-2, EC 1.3.-.-
   an oxidized electron carrier + glutarate => a reduced two electron carrier + (E)-glutaconate  (cytosol)

139. NADPH dehydrogenase (NADPH-DEHYDROGENASE-RXN), EC 1.6.99.1
   H+ + NADPH + an oxidized electron carrier <=> NADP+ + a reduced two electron carrier  (cytosol)
   Genes: G_PHVUL.003G263200 [PHVUL.003G263200] or G_PHVUL.002G108000 [PHVUL.002G108000]

140. DPNH diaphorase (NADH-DEHYDROGENASE-RXN), EC 1.6.99.3
   H+ + NADH + an oxidized electron carrier <=> NAD+ + a reduced two electron carrier  (cytosol)
   Genes: G_PHVUL.003G234500 [PHVUL.003G234500] or G_PHVUL.009G072400 [PHVUL.009G072400] or G_PHVUL.009G076900 [PHVUL.009G076900] or G_PHVUL.005G179400 [PHVUL.005G179400] or G_PHVUL.011G056532 [PHVUL.011G056532] or G_PHVUL.011G124215 [PHVUL.011G124215] or G_PHVUL.008G260300 [PHVUL.008G260300] or G_PHVUL.007G274700 [PHVUL.007G274700] or G_PHVUL.001G229000 [PHVUL.001G229000] or G_PHVUL.001G033900 [PHVUL.001G033900] or G_PHVUL.006G187900 [PHVUL.006G187900] or G_PHVUL.L002046 [PHVUL.L002046] or G_PHVUL.002G286100 [PHVUL.002G286100]

141. RXNQT-3, EC 4.2.1.-
   H2O + (E)-glutaconate => (R)-2-hydroxyglutarate  (cytosol)

142. RXN-15029-CPD-7733/NADPH/OXYGEN-MOLECULE/PROTON//CPD-15913/NADP/WATER.60.
   H+ + NADPH + oxygen + aurachin C => H2O + NADP+ + aurachin C epoxide  (cytosol)
   Genes: G_PHVUL.007G016700 [PHVUL.007G016700] or G_PHVUL.001G053900 [PHVUL.001G053900] or G_PHVUL.002G000800 [PHVUL.002G000800]

143. 2-oxoisocaproate dehydrogenase (METHYLVALERATE-RXN), EC 1.2.4.4
   H+ + (S)-3-methyl-2-oxopentanoate + a [BCAA dehydrogenase E2 protein] N6-lipoyl-L-lysine <=> CO2 + an [apo BCAA dehydrogenase E2 protein] N6-S-[2-methylbutanoyl]dihydrolipoyl-L-lysine  (cytosol)

144. MBCOA-DHLIPOAMIDE-RXN, EC 2.3.1.168
   2-methylbutanoyl-CoA + an [apo BCAA dehydrogenase E2 protein] N6-dihydrolipoyl-L-lysine <=> CoA + an [apo BCAA dehydrogenase E2 protein] N6-S-[2-methylbutanoyl]dihydrolipoyl-L-lysine  (cytosol)

145. NUCLEOSIDE-TRIPHOSPHATASE-RXN-DATP/WATER//DADP/Pi/PROTON.27.
   H2O + dATP => H+ + phosphate + dADP  (cytosol)
   Genes: G_PHVUL.005G092700 [PHVUL.005G092700] or G_PHVUL.002G116601 [PHVUL.002G116601] or G_PHVUL.003G202500 [PHVUL.003G202500] or G_PHVUL.003G279000 [PHVUL.003G279000] or G_PHVUL.004G077550 [PHVUL.004G077550] or G_PHVUL.001G099900 [PHVUL.001G099900] or G_PHVUL.001G100100 [PHVUL.001G100100] or G_PHVUL.001G096900 [PHVUL.001G096900] or G_PHVUL.006G017211 [PHVUL.006G017211] or G_PHVUL.002G084900 [PHVUL.002G084900] or G_PHVUL.002G120700 [PHVUL.002G120700]

146. NUCLEOSIDE-DIPHOSPHATASE-RXN-DADP/WATER//DAMP/Pi/PROTON.27.
   H2O + dADP => H+ + phosphate + dAMP  (cytosol)
   Genes: G_PHVUL.003G202500 [PHVUL.003G202500] or G_PHVUL.003G279000 [PHVUL.003G279000] or G_PHVUL.004G077550 [PHVUL.004G077550] or G_PHVUL.001G099900 [PHVUL.001G099900] or G_PHVUL.001G100100 [PHVUL.001G100100] or G_PHVUL.001G096900 [PHVUL.001G096900] or G_PHVUL.006G017211 [PHVUL.006G017211] or G_PHVUL.002G084900 [PHVUL.002G084900] or G_PHVUL.002G120700 [PHVUL.002G120700]

147. RXN-17127, EC 6.3.1.20
   ATP + (R)-lipoate + a [lipoyl-carrier protein]-L-lysine => H+ + AMP + diphosphate + a [lipoyl-carrier protein]-N6-[(R)-lipoyl]-L-lysine  (cytosol)
   Genes: G_PHVUL.008G037200 [PHVUL.008G037200]

148. ENOYL-ACP-REDUCT-NADPH-RXN-Arachidoyl-ACPs/NADP//NADPH/trans-delta2-arachidoyl-ACPs/PROTON.64.
   H+ + NADPH + a (2E)-icos-2-enoyl-[acp] => NADP+ + an arachidoyl-[acp]  (cytosol)
   Genes: G_PHVUL.L001386 [PHVUL.L001386]

149. PYRROLINECARBREDUCT-RXN-PRO/NADP//L-DELTA1-PYRROLINE_5-CARBOXYLATE/NADPH/PROTON.56.
   2 H+ + NADPH + (S)-1-pyrroline-5-carboxylate => NADP+ + L-proline  (cytosol)
   Genes: G_PHVUL.001G124300 [PHVUL.001G124300]

150. PYRROLINE-2-CARBOXYLATE-REDUCTASE-RXN-PRO/NAD//DELTA1-PYRROLINE_2-CARBOXYLATE/NADH/PROTON.52.
   NAD+ + L-proline <=> 2 H+ + NADH + 1-pyrroline-2-carboxylate  (cytosol)
   Genes: G_PHVUL.007G075300 [PHVUL.007G075300]

151. PYRROLINE-2-CARBOXYLATE-REDUCTASE-RXN-PRO/NADP//DELTA1-PYRROLINE_2-CARBOXYLATE/NADPH/PROTON.54.
   NADP+ + L-proline <=> 2 H+ + NADPH + 1-pyrroline-2-carboxylate  (cytosol)
   Genes: G_PHVUL.007G075300 [PHVUL.007G075300]

152. RXN-7763-CPD-7025/CTP//PHYTYL-PYROPHOSPHATE/CDP.39.
   CTP + phytyl monophosphate => phytyl diphosphate + CDP  (cytosol)

153. RXN-13398, EC 1.14.13.122
   2 H+ + 2 NADPH + 2 oxygen + chlorophyllide a => 3 H2O + 2 NADP+ + chlorophyllide b  (cytosol)
   Genes: G_PHVUL.008G167850 [PHVUL.008G167850] or G_PHVUL.008G161000 [PHVUL.008G161000] or G_PHVUL.L001769 [PHVUL.L001769]

154. RXN-14409-CPD-15590//GALACTOSE.21.
   aldehydo-D-galactose <=> beta-D-galactopyranose  (cytosol)

155. RXN-12078-GALACTITOL/NADP//GALACTOSE/NADPH/PROTON.40.
   NADP+ + galactitol <=> H+ + NADPH + beta-D-galactopyranose  (cytosol)
   Genes: G_PHVUL.010G016600 [PHVUL.010G016600] or G_PHVUL.010G016900 [PHVUL.010G016900] or G_PHVUL.010G017000 [PHVUL.010G017000] or G_PHVUL.010G017400 [PHVUL.010G017400] or G_PHVUL.010G016700 [PHVUL.010G016700] or G_PHVUL.010G017200 [PHVUL.010G017200] or G_PHVUL.010G017300 [PHVUL.010G017300] or G_PHVUL.010G016800 [PHVUL.010G016800] or G_PHVUL.010G017100 [PHVUL.010G017100] or G_PHVUL.011G007600 [PHVUL.011G007600] or G_PHVUL.008G091300 [PHVUL.008G091300]

156. PYRUVATE-DECARBOXYLASE-RXN-2-OXOBUTANOATE/PROTON//CPD-665/CARBON-DIOXIDE.46.
   H+ + 2-oxobutanoate => CO2 + 1-propanal  (cytosol)
   Genes: G_PHVUL.010G078000 [PHVUL.010G078000] or G_PHVUL.008G095400 [PHVUL.008G095400] or G_PHVUL.006G177600 [PHVUL.006G177600]

157. RXN-4142-CPD-665/NAD/WATER//PROPIONATE/NADH/PROTON.42.
   H2O + NAD+ + 1-propanal => 2 H+ + NADH + propanoate  (cytosol)
   Genes: G_PHVUL.L009143 [PHVUL.L009143] or G_PHVUL.002G275200 [PHVUL.002G275200] or G_PHVUL.001G072600 [PHVUL.001G072600] or G_PHVUL.004G018000 [PHVUL.004G018000] or G_PHVUL.011G059400 [PHVUL.011G059400] or G_PHVUL.009G226700 [PHVUL.009G226700] or G_PHVUL.009G126400 [PHVUL.009G126400] or G_PHVUL.003G258500 [PHVUL.003G258500] or G_PHVUL.003G113500 [PHVUL.003G113500] or G_PHVUL.003G199100 [PHVUL.003G199100] or G_PHVUL.003G052500 [PHVUL.003G052500] or G_PHVUL.002G314000 [PHVUL.002G314000] or G_PHVUL.002G072100 [PHVUL.002G072100] or G_PHVUL.002G314100 [PHVUL.002G314100] or G_PHVUL.004G162300 [PHVUL.004G162300] or G_PHVUL.004G162200 [PHVUL.004G162200]

158. PHOSMANMUT-RXN-MANNOSE-1P//MANNOSE-6P.23.
   alpha-D-mannopyranose 6-phosphate => alpha-D-mannose 1-phosphate  (cytosol)
   Genes: G_PHVUL.008G068100 [PHVUL.008G068100] or G_PHVUL.007G094900 [PHVUL.007G094900] or G_PHVUL.002G096000 [PHVUL.002G096000]

159. RXN-16302, EC 2.3.2.24
   a [protein]-L-lysine + an [E1 ubiquitin-activating enzyme]-S-ubiquitinyl-L-cysteine <=> H+ + a [protein]-N6-monoubiquitinyl-L-lysine + an [E1 ubiquitin-activating enzyme]-L-cysteine  (cytosol)
   Genes: G_PHVUL.002G183500 [PHVUL.002G183500] or G_PHVUL.002G233800 [PHVUL.002G233800] or G_PHVUL.002G320000 [PHVUL.002G320000] or G_PHVUL.006G185400 [PHVUL.006G185400] or G_PHVUL.001G193800 [PHVUL.001G193800] or G_PHVUL.007G018800 [PHVUL.007G018800] or G_PHVUL.007G270100 [PHVUL.007G270100] or G_PHVUL.011G157600 [PHVUL.011G157600] or G_PHVUL.005G072300 [PHVUL.005G072300] or G_PHVUL.003G020400 [PHVUL.003G020400] or G_PHVUL.003G115300 [PHVUL.003G115300] or G_PHVUL.003G115400 [PHVUL.003G115400]

160. RXN-7763-CPD-7025/DCTP//PHYTYL-PYROPHOSPHATE/DCDP.41.
   dCTP + phytyl monophosphate => phytyl diphosphate + dCDP  (cytosol)

161. D-ribose 5-phosphate,D-glyceraldehyde 3-phosphate pyridoxal 5'-phosphate-lyase (RXN-12590)
   ammonium + D-ribose 5-phosphate + D-glyceraldehyde 3-phosphate <=> H+ + 4 H2O + phosphate + pyridoxal 5'-phosphate  (cytosol)
   Genes: G_PHVUL.010G001900 [PHVUL.010G001900] or G_PHVUL.006G171100 [PHVUL.006G171100]

162. RXN-12590-CPD-15895/GAP/AMMONIUM//PYRIDOXAL_PHOSPHATE/Pi/PROTON/WATER.60.
   ammonium + aldehydo-D-ribose 5-phosphate + D-glyceraldehyde 3-phosphate <=> H+ + 4 H2O + phosphate + pyridoxal 5'-phosphate  (cytosol)
   Genes: G_PHVUL.010G001900 [PHVUL.010G001900] or G_PHVUL.006G171100 [PHVUL.006G171100]

163. 1.1.1.51-RXN-TESTOSTERONE/NAD//ANDROST4ENE/NADH/PROTON.42. (_1.1.1.51-RXN-TESTOSTERONE/NAD//ANDROST4ENE/NADH/PROTON.42.)
   NAD+ + testosterone <=> H+ + NADH + androst-4-ene-3,17-dione  (cytosol)
   Genes: G_PHVUL.009G067700 [PHVUL.009G067700] or G_PHVUL.001G216000 [PHVUL.001G216000] or G_PHVUL.001G216200 [PHVUL.001G216200] or G_PHVUL.001G216100 [PHVUL.001G216100]

164. 1.3.99.5-RXN-CPD-342/NADP//ANDROST4ENE/NADPH/PROTON.39. (_1.3.99.5-RXN-CPD-342/NADP//ANDROST4ENE/NADPH/PROTON.39.)
   H+ + NADPH + androst-4-ene-3,17-dione => NADP+ + 5alpha-androstane-3,17-dione  (cytosol)
   Genes: G_PHVUL.008G108600 [PHVUL.008G108600] or G_PHVUL.004G094000 [PHVUL.004G094000] or G_PHVUL.004G094100 [PHVUL.004G094100]

165. NUCLEOSIDE-TRIPHOSPHATASE-RXN-DUTP/WATER//DUDP/Pi/PROTON.27.
   H2O + dUTP => H+ + phosphate + dUDP  (cytosol)
   Genes: G_PHVUL.005G092700 [PHVUL.005G092700] or G_PHVUL.002G116601 [PHVUL.002G116601] or G_PHVUL.003G202500 [PHVUL.003G202500] or G_PHVUL.003G279000 [PHVUL.003G279000] or G_PHVUL.004G077550 [PHVUL.004G077550] or G_PHVUL.001G099900 [PHVUL.001G099900] or G_PHVUL.001G100100 [PHVUL.001G100100] or G_PHVUL.001G096900 [PHVUL.001G096900] or G_PHVUL.006G017211 [PHVUL.006G017211] or G_PHVUL.002G084900 [PHVUL.002G084900] or G_PHVUL.002G120700 [PHVUL.002G120700]

166. NUCLEOSIDE-DIPHOSPHATASE-RXN-DUDP/WATER//DUMP/Pi/PROTON.27.
   H2O + dUDP => H+ + phosphate + dUMP  (cytosol)
   Genes: G_PHVUL.003G202500 [PHVUL.003G202500] or G_PHVUL.003G279000 [PHVUL.003G279000] or G_PHVUL.004G077550 [PHVUL.004G077550] or G_PHVUL.001G099900 [PHVUL.001G099900] or G_PHVUL.001G100100 [PHVUL.001G100100] or G_PHVUL.001G096900 [PHVUL.001G096900] or G_PHVUL.006G017211 [PHVUL.006G017211] or G_PHVUL.002G084900 [PHVUL.002G084900] or G_PHVUL.002G120700 [PHVUL.002G120700]

167. RXN-18031
   carbonic acid <=> H+ + hydrogencarbonate  (cytosol)

168. RXN-19659
   H+ + H2O + carbamate <=> ammonium + hydrogencarbonate  (cytosol)

169. RXN-13926-CPD-8619/NAD//CPD-8620/CARBON-DIOXIDE/NADH.43.
   NAD+ + 4alpha-carboxy-5alpha-cholesta-8-en-3beta-ol => NADH + CO2 + 5alpha-cholesta-8-en-3-one  (cytosol)
   Genes: G_PHVUL.009G084200 [PHVUL.009G084200] or G_PHVUL.011G053200 [PHVUL.011G053200] or G_PHVUL.001G000700 [PHVUL.001G000700]

170. RXN66-23-CPD-8619/NAD//CPD-8620/CARBON-DIOXIDE/NADH.43.
   NAD+ + 4alpha-carboxy-5alpha-cholesta-8-en-3beta-ol <=> NADH + CO2 + 5alpha-cholesta-8-en-3-one  (cytosol)
   Genes: G_PHVUL.001G000700 [PHVUL.001G000700] or G_PHVUL.011G053200 [PHVUL.011G053200] or G_PHVUL.009G084200 [PHVUL.009G084200]

171. RXN66-23-CPD-8619/NADP//CPD-8620/CARBON-DIOXIDE/NADPH.45.
   NADP+ + 4alpha-carboxy-5alpha-cholesta-8-en-3beta-ol <=> NADPH + CO2 + 5alpha-cholesta-8-en-3-one  (cytosol)
   Genes: G_PHVUL.001G000700 [PHVUL.001G000700] or G_PHVUL.011G053200 [PHVUL.011G053200] or G_PHVUL.009G084200 [PHVUL.009G084200]

172. (-)-secoisolariciresinol:NAD+ oxidoreductase (RXN-13433), EC 1.1.1.331
   2 NAD+ + (-)-secoisolariciresinol <=> 2 H+ + 2 NADH + (-)-matairesinol  (cytosol)
   Genes: G_PHVUL.008G022500 [PHVUL.008G022500]

173. RXN-17335-CPD-7733/NADPH/OXYGEN-MOLECULE/PROTON//CPD-18733/NADP/WATER.60.
   H+ + NADPH + oxygen + aurachin C <=> H2O + NADP+ + 4-hydroxy-2-methyl-3-oxo-4-farnesyl-3,4-dihydroquinoline-1-oxide  (cytosol)
   Genes: G_PHVUL.002G000800 [PHVUL.002G000800] or G_PHVUL.001G053900 [PHVUL.001G053900] or G_PHVUL.007G016700 [PHVUL.007G016700]

174. RXN-17335-CPD-7733/NADH/OXYGEN-MOLECULE/PROTON//CPD-18733/NAD/WATER.58.
   H+ + NADH + oxygen + aurachin C <=> H2O + NAD+ + 4-hydroxy-2-methyl-3-oxo-4-farnesyl-3,4-dihydroquinoline-1-oxide  (cytosol)
   Genes: G_PHVUL.002G000800 [PHVUL.002G000800] or G_PHVUL.001G053900 [PHVUL.001G053900] or G_PHVUL.007G016700 [PHVUL.007G016700]

175. RXN-14024-GTP/WATER//GMP/Pi/PROTON.25.
   2 H2O + GTP => 2 H+ + 2 phosphate + GMP  (cytosol)
   Genes: G_PHVUL.002G120700 [PHVUL.002G120700] or G_PHVUL.002G084900 [PHVUL.002G084900] or G_PHVUL.006G017211 [PHVUL.006G017211] or G_PHVUL.001G096900 [PHVUL.001G096900] or G_PHVUL.001G100100 [PHVUL.001G100100] or G_PHVUL.001G099900 [PHVUL.001G099900] or G_PHVUL.004G077550 [PHVUL.004G077550] or G_PHVUL.003G279000 [PHVUL.003G279000] or G_PHVUL.003G202500 [PHVUL.003G202500]

176. NUCLEOTIDE-PYROPHOSPHATASE-RXN-GTP/WATER//GMP/PPI/PROTON.26.
   H2O + GTP <=> H+ + diphosphate + GMP  (cytosol)
   Genes: G_PHVUL.003G210800 [PHVUL.003G210800] or G_PHVUL.011G014800 [PHVUL.011G014800] or G_PHVUL.004G176900 [PHVUL.004G176900] or G_PHVUL.007G236950 [PHVUL.007G236950] or G_PHVUL.002G303900 [PHVUL.002G303900]

177. 3-isopropylmalate dehydrogenase (RXN-13158), EC 1.1.1.85
   NAD+ + (2R,3S)-3-isopropylmalate => NADH + CO2 + 4-methyl-2-oxopentanoate  (cytosol)
   Genes: G_PHVUL.009G144500 [PHVUL.009G144500] or G_PHVUL.005G181600 [PHVUL.005G181600] or G_PHVUL.011G145300 [PHVUL.011G145300] or G_PHVUL.004G151000 [PHVUL.004G151000]

178. GALACTONOLACTONE-DEHYDROGENASE-RXN-CPD-330/Oxidized-cytochromes-C4//ASCORBATE/Reduced-cytochromes-C4/PROTON.73.
   L-galactono-1,4-lactone + 2 an oxidized cytochrome c4 => 3 H+ + L-ascorbate + 2 a reduced cytochrome c4  (cytosol)
   Genes: G_PHVUL.007G247900 [PHVUL.007G247900]

179. RXN-12876-ASCORBATE/Oxidized-cytochromes-C4//L-DEHYDRO-ASCORBATE/Reduced-cytochromes-C4/PROTON.85.
   L-ascorbate + 2 an oxidized cytochrome c4 => H+ + L-dehydro-ascorbate + 2 a reduced cytochrome c4  (cytosol)

180. RXN-12876-ASCORBATE/Cytochromes-C554-Ox//L-DEHYDRO-ASCORBATE/Cytochromes-C554-Red/PROTON.79.
   2 an oxidized cytochrome c554 + L-ascorbate => H+ + L-dehydro-ascorbate + 2 a reduced cytochrome c554  (cytosol)

181. RXN-12876-ASCORBATE/Oxidized-CycA1-cytochromes//L-DEHYDRO-ASCORBATE/Reduced-CycA1-cytochromes/PROTON.91.
   2 an oxidized CycA1 cytochrome + L-ascorbate => H+ + L-dehydro-ascorbate + 2 a reduced CycA1 cytochrome  (cytosol)

182. NUCLEOSIDE-TRIPHOSPHATASE-RXN-DCTP/WATER//DCDP/Pi/PROTON.27.
   H2O + dCTP => H+ + phosphate + dCDP  (cytosol)
   Genes: G_PHVUL.005G092700 [PHVUL.005G092700] or G_PHVUL.002G116601 [PHVUL.002G116601] or G_PHVUL.003G202500 [PHVUL.003G202500] or G_PHVUL.003G279000 [PHVUL.003G279000] or G_PHVUL.004G077550 [PHVUL.004G077550] or G_PHVUL.001G099900 [PHVUL.001G099900] or G_PHVUL.001G100100 [PHVUL.001G100100] or G_PHVUL.001G096900 [PHVUL.001G096900] or G_PHVUL.006G017211 [PHVUL.006G017211] or G_PHVUL.002G084900 [PHVUL.002G084900] or G_PHVUL.002G120700 [PHVUL.002G120700]

183. RXN-14024-TTP/WATER//TMP/Pi/PROTON.25.
   2 H2O + dTTP => 2 H+ + 2 phosphate + dTMP  (cytosol)
   Genes: G_PHVUL.002G120700 [PHVUL.002G120700] or G_PHVUL.002G084900 [PHVUL.002G084900] or G_PHVUL.006G017211 [PHVUL.006G017211] or G_PHVUL.001G096900 [PHVUL.001G096900] or G_PHVUL.001G100100 [PHVUL.001G100100] or G_PHVUL.001G099900 [PHVUL.001G099900] or G_PHVUL.004G077550 [PHVUL.004G077550] or G_PHVUL.003G279000 [PHVUL.003G279000] or G_PHVUL.003G202500 [PHVUL.003G202500]

184. NUCLEOTIDE-PYROPHOSPHATASE-RXN-TTP/WATER//TMP/PPI/PROTON.26.
   H2O + dTTP <=> H+ + diphosphate + dTMP  (cytosol)
   Genes: G_PHVUL.003G210800 [PHVUL.003G210800] or G_PHVUL.011G014800 [PHVUL.011G014800] or G_PHVUL.004G176900 [PHVUL.004G176900] or G_PHVUL.007G236950 [PHVUL.007G236950] or G_PHVUL.002G303900 [PHVUL.002G303900]

185. ACYL-COA-HYDROLASE-RXN-PROPIONYL-COA/WATER//PROPIONATE/CO-A/PROTON.44.
   H2O + propanoyl-CoA => H+ + CoA + propanoate  (cytosol)
   Genes: G_PHVUL.010G098200 [PHVUL.010G098200] or G_PHVUL.010G093700 [PHVUL.010G093700] or G_PHVUL.010G148100 [PHVUL.010G148100] or G_PHVUL.003G058900 [PHVUL.003G058900] or G_PHVUL.009G160000 [PHVUL.009G160000] or G_PHVUL.008G263600 [PHVUL.008G263600] or G_PHVUL.008G073300 [PHVUL.008G073300] or G_PHVUL.008G065700 [PHVUL.008G065700] or G_PHVUL.008G050200 [PHVUL.008G050200]

186. RXN-8089, EC 1.2.3.9
   H2O + oxygen + cinnamaldehyde => H+ + cinnamate + hydrogen peroxide  (cytosol)
   Genes: G_PHVUL.002G066900 [PHVUL.002G066900] or G_PHVUL.002G311300 [PHVUL.002G311300] or G_PHVUL.006G098100 [PHVUL.006G098100] or G_PHVUL.001G009200 [PHVUL.001G009200] or G_PHVUL.004G168600 [PHVUL.004G168600] or G_PHVUL.008G210000 [PHVUL.008G210000] or G_PHVUL.008G209900 [PHVUL.008G209900] or G_PHVUL.L001845 [PHVUL.L001845] or G_PHVUL.009G171700 [PHVUL.009G171700] or G_PHVUL.009G014800 [PHVUL.009G014800] or G_PHVUL.009G014900 [PHVUL.009G014900]

187. RXN-7763-CPD-7025/DUTP//PHYTYL-PYROPHOSPHATE/DUDP.41.
   phytyl monophosphate + dUTP => phytyl diphosphate + dUDP  (cytosol)

188. RXN-10745-NADPH/PROTON/OXYGEN-MOLECULE//HYDROGEN-PEROXIDE/NADP.53.
   H+ + NADPH + oxygen => NADP+ + hydrogen peroxide  (cytosol)
   Genes: G_PHVUL.003G106301 [PHVUL.003G106301] or G_PHVUL.003G184900 [PHVUL.003G184900] or G_PHVUL.009G224100 [PHVUL.009G224100] or G_PHVUL.009G159200 [PHVUL.009G159200] or G_PHVUL.008G100700 [PHVUL.008G100700] or G_PHVUL.007G196800 [PHVUL.007G196800] or G_PHVUL.006G090200 [PHVUL.006G090200] or G_PHVUL.002G160700 [PHVUL.002G160700] or G_PHVUL.002G293700 [PHVUL.002G293700] or G_PHVUL.002G279700 [PHVUL.002G279700]

189. CONIFERIN-BETA-GLUCOSIDASE-RXN-CPD-1777/WATER//CONIFERYL-ALCOHOL/ALPHA-GLUCOSE.48.
   H2O + coniferin => coniferyl alcohol + alpha-D-glucopyranose  (cytosol)

190. (Z)-3-ureidoacrylate peracid amidohydrolase (RXN-12894), EC 3.5.1.110
   H+ + H2O + (Z)-3-ureidoacrylate peracid => CO2 + ammonium + (Z)-3-peroxyaminoacrylate  (cytosol)
   Genes: G_PHVUL.010G147700 [PHVUL.010G147700] or G_PHVUL.010G147800 [PHVUL.010G147800]

191. PYRROLINECARBREDUCT-RXN-PRO/NAD//L-DELTA1-PYRROLINE_5-CARBOXYLATE/NADH/PROTON.54.
   2 H+ + NADH + (S)-1-pyrroline-5-carboxylate => NAD+ + L-proline  (cytosol)
   Genes: G_PHVUL.001G124300 [PHVUL.001G124300]

192. RXN-14024-DUTP/WATER//DUMP/Pi/PROTON.27.
   2 H2O + dUTP => 2 H+ + 2 phosphate + dUMP  (cytosol)
   Genes: G_PHVUL.002G120700 [PHVUL.002G120700] or G_PHVUL.002G084900 [PHVUL.002G084900] or G_PHVUL.006G017211 [PHVUL.006G017211] or G_PHVUL.001G096900 [PHVUL.001G096900] or G_PHVUL.001G100100 [PHVUL.001G100100] or G_PHVUL.001G099900 [PHVUL.001G099900] or G_PHVUL.004G077550 [PHVUL.004G077550] or G_PHVUL.003G279000 [PHVUL.003G279000] or G_PHVUL.003G202500 [PHVUL.003G202500]

193. RXN-14994-CPD-15643/NAD//CPD-10750/NADH/PROTON.37.
   NAD+ + UDP-N-acetyl-beta-L-pneumosamine <=> H+ + NADH + UDP-2-acetamido-2,6-dideoxy-beta-L-arabino-hex-4-ulose  (cytosol)
   Genes: G_PHVUL.001G101300 [PHVUL.001G101300]

194. RXN-14994-CPD-15643/NADP//CPD-10750/NADPH/PROTON.39.
   NADP+ + UDP-N-acetyl-beta-L-pneumosamine <=> H+ + NADPH + UDP-2-acetamido-2,6-dideoxy-beta-L-arabino-hex-4-ulose  (cytosol)
   Genes: G_PHVUL.001G101300 [PHVUL.001G101300]

195. ALCOHOL-DEHYDROG-GENERIC-RXN-CPD-13229/NAD//CPD-13228/NADH/PROTON.37.
   NAD+ + (E)-2-pentenol <=> H+ + NADH + (E)-2-pentenal  (cytosol)
   Genes: G_PHVUL.009G149500 [PHVUL.009G149500] or G_PHVUL.009G134700 [PHVUL.009G134700] or G_PHVUL.011G018000 [PHVUL.011G018000] or G_PHVUL.L002337 [PHVUL.L002337] or G_PHVUL.008G104700 [PHVUL.008G104700] or G_PHVUL.008G207700 [PHVUL.008G207700] or G_PHVUL.008G207800 [PHVUL.008G207800] or G_PHVUL.008G207900 [PHVUL.008G207900] or G_PHVUL.004G136700 [PHVUL.004G136700] or G_PHVUL.007G154200 [PHVUL.007G154200] or G_PHVUL.001G064000 [PHVUL.001G064000] or G_PHVUL.001G067300 [PHVUL.001G067300] or G_PHVUL.001G167100 [PHVUL.001G167100] or G_PHVUL.006G222201 [PHVUL.006G222201]

196. HYDROXYPYRUVATE-REDUCTASE-RXN-GLYCERATE/NADP//OH-PYR/NADPH/PROTON.36.
   NADP+ + (R)-glycerate => H+ + NADPH + hydroxypyruvate  (cytosol)
   Genes: G_PHVUL.010G087300 [PHVUL.010G087300] or G_PHVUL.010G149000 [PHVUL.010G149000] or G_PHVUL.010G087100 [PHVUL.010G087100] or G_PHVUL.010G086901 [PHVUL.010G086901] or G_PHVUL.005G002200 [PHVUL.005G002200] or G_PHVUL.007G019300 [PHVUL.007G019300]

197. RXN-15029-CPD-7733/NADH/OXYGEN-MOLECULE/PROTON//CPD-15913/NAD/WATER.58.
   H+ + NADH + oxygen + aurachin C => H2O + NAD+ + aurachin C epoxide  (cytosol)
   Genes: G_PHVUL.007G016700 [PHVUL.007G016700] or G_PHVUL.001G053900 [PHVUL.001G053900] or G_PHVUL.002G000800 [PHVUL.002G000800]

198. TSA-REDUCT-RXN-GLYCERATE/NADP//TARTRONATE-S-ALD/NADPH/PROTON.46.
   NADP+ + (R)-glycerate <=> H+ + NADPH + tartronate semialdehyde  (cytosol)
   Genes: G_PHVUL.002G308500 [PHVUL.002G308500] or G_PHVUL.002G249900 [PHVUL.002G249900]

199. RXN-14503-CPD-15377//XYLOSE.18.
   aldehydo-D-xylose <=> alpha-D-xylopyranose  (cytosol)

200. XYLISOM-RXN-XYLOSE//D-XYLULOSE.19.
   alpha-D-xylopyranose <=> D-xylulose  (cytosol)
   Genes: G_PHVUL.003G148700 [PHVUL.003G148700]

201. XYLISOM-RXN-BETA-D-XYLOSE//D-XYLULOSE.26.
   beta-D-xylopyranose <=> D-xylulose  (cytosol)
   Genes: G_PHVUL.003G148700 [PHVUL.003G148700]

202. XYLISOM-RXN-CPD-15377//D-XYLULOSE.22.
   aldehydo-D-xylose <=> D-xylulose  (cytosol)
   Genes: G_PHVUL.003G148700 [PHVUL.003G148700]

203. RXN-8773-XYLITOL/NADP//XYLOSE/NADPH/PROTON.34.
   NADP+ + xylitol <=> H+ + NADPH + alpha-D-xylopyranose  (cytosol)
   Genes: G_PHVUL.008G091300 [PHVUL.008G091300]

204. D-XYLOSE-1-DEHYDROGENASE-NADP+-RXN-XYLOSE/NADP//CPD-360/NADPH/PROTON.34.
   NADP+ + alpha-D-xylopyranose <=> H+ + NADPH + D-xylono-1,5-lactone  (cytosol)
   Genes: G_PHVUL.004G087200 [PHVUL.004G087200] or G_PHVUL.004G134400 [PHVUL.004G134400] or G_PHVUL.004G087400 [PHVUL.004G087400]

205. D-XYLOSE-1-DEHYDROGENASE-NADP+-RXN-BETA-D-XYLOSE/NADP//CPD-360/NADPH/PROTON.41.
   NADP+ + beta-D-xylopyranose <=> H+ + NADPH + D-xylono-1,5-lactone  (cytosol)
   Genes: G_PHVUL.004G087200 [PHVUL.004G087200] or G_PHVUL.004G134400 [PHVUL.004G134400] or G_PHVUL.004G087400 [PHVUL.004G087400]

206. (Z)-2-methylureidoacrylate-peracid amidohydrolase (RXN-12896)
   H2O + (Z)-2-methylureidoacrylate peracid <=> H+ + carbamate + (Z)-2-methyl-peroxyaminoacrylate  (cytosol)
   Genes: G_PHVUL.010G147700 [PHVUL.010G147700] or G_PHVUL.010G147800 [PHVUL.010G147800]

207. RXN-20153-CPD-18/ACETYL-COA//CPD-17346/CO-A.34.
   CoA + (11Z,14Z)-3-oxoicosadienoyl-CoA => acetyl-CoA + linoleoyl-CoA  (cytosol)
   Genes: G_PHVUL.007G236600 [PHVUL.007G236600] or G_PHVUL.003G011600 [PHVUL.003G011600]

208. RXN-20155
   acetyl-CoA + a [protein] S-acetyl-L-cysteine <=> acetoacetyl-CoA + a [protein]-L-cysteine  (cytosol)
   Genes: G_PHVUL.003G087600 [PHVUL.003G087600] or G_PHVUL.008G288400 [PHVUL.008G288400] or G_PHVUL.008G161300 [PHVUL.008G161300] or G_PHVUL.007G236600 [PHVUL.007G236600] or G_PHVUL.003G011600 [PHVUL.003G011600]

209. RXN-20154
   acetyl-CoA + a [protein]-L-cysteine <=> CoA + a [protein] S-acetyl-L-cysteine  (cytosol)
   Genes: G_PHVUL.003G087600 [PHVUL.003G087600] or G_PHVUL.008G288400 [PHVUL.008G288400] or G_PHVUL.008G161300 [PHVUL.008G161300]

210. Acetyl-CoA:N-acetylneuraminate 9-O-acetyltransferase (RXN-7864), EC 2.3.1.45
   acetyl-CoA + N-acetylneuraminate <=> CoA + N-acetyl-9-O-acetylneuraminate  (cytosol)
   Genes: G_PHVUL.003G117800 [PHVUL.003G117800] or G_PHVUL.002G197200 [PHVUL.002G197200]

211. RXN-7864-CPD0-1123/ACETYL-COA//N-ACETYL-9-O-ACETYLNEURAMINATE/CO-A.58.
   acetyl-CoA + N-acetyl-beta-neuraminate <=> CoA + N-acetyl-9-O-acetylneuraminate  (cytosol)
   Genes: G_PHVUL.003G117800 [PHVUL.003G117800] or G_PHVUL.002G197200 [PHVUL.002G197200]

212. 2.3.1.45-RXN-CPD0-1123/ACETYL-COA//CPD-1803/CO-A.36. (_2.3.1.45-RXN-CPD0-1123/ACETYL-COA//CPD-1803/CO-A.36.)
   acetyl-CoA + N-acetyl-beta-neuraminate <=> CoA + N-acetyl-7-O-acetylneuraminate  (cytosol)
   Genes: G_PHVUL.003G117800 [PHVUL.003G117800] or G_PHVUL.002G197200 [PHVUL.002G197200]

213. 2.3.1.45-RXN (_2.3.1.45-RXN)
   acetyl-CoA + N-acetylneuraminate <=> CoA + N-acetyl-7-O-acetylneuraminate  (cytosol)
   Genes: G_PHVUL.003G117800 [PHVUL.003G117800] or G_PHVUL.002G197200 [PHVUL.002G197200]

214. RXN-14409
   aldehydo-D-galactose <=> Galactose  (cytosol)

215. RXN-12940-CPD-13985/NADP//CPD-13380/NADPH/PROTON.39.
   NADP+ + dTDP-4-dehydro-2,6-dideoxy-alpha-D-allose <=> 2 H+ + NADPH + dTDP-2,6-dideoxy-D-glycero-hex-2-enos-4-ulose  (cytosol)
   Genes: G_PHVUL.007G274000 [PHVUL.007G274000]

216. RXN-12940-CPD-13985/NAD//CPD-13380/NADH/PROTON.37.
   NAD+ + dTDP-4-dehydro-2,6-dideoxy-alpha-D-allose <=> 2 H+ + NADH + dTDP-2,6-dideoxy-D-glycero-hex-2-enos-4-ulose  (cytosol)
   Genes: G_PHVUL.007G274000 [PHVUL.007G274000]

217. RXN-7678-CPD-7016/NAD//CHLOROPHYLL-B/NADH.33.
   NADH + chlorophyll b => NAD+ + 71-hydroxychlorophyll a  (cytosol)
   Genes: G_PHVUL.011G185400 [PHVUL.011G185400] or G_PHVUL.004G163900 [PHVUL.004G163900]

218. GALACTONOLACTONE-DEHYDROGENASE-RXN-CPD-330/Cytochromes-C554-Ox//ASCORBATE/Cytochromes-C554-Red/PROTON.67.
   L-galactono-1,4-lactone + 2 an oxidized cytochrome c554 => 3 H+ + 2 a reduced cytochrome c554 + L-ascorbate  (cytosol)
   Genes: G_PHVUL.007G247900 [PHVUL.007G247900]

219. RXN-12959-CTP/CPD-17375//CDP/CPD-17373/PROTON.36.
   CTP + 1-[18-hydroxyoeoyl]-2-[18-hydroxy-linoleoyl]-sn-glycerol => H+ + CDP + 1-[18-hydroxyoeoyl]-2-[18-hydroxy-lioleoyl]-sn-glycerol 3-phosphate  (cytosol)

220. RXN-13926-CPD-8619/NADP//CPD-8620/CARBON-DIOXIDE/NADPH.45.
   NADP+ + 4alpha-carboxy-5alpha-cholesta-8-en-3beta-ol => NADPH + CO2 + 5alpha-cholesta-8-en-3-one  (cytosol)
   Genes: G_PHVUL.009G084200 [PHVUL.009G084200] or G_PHVUL.011G053200 [PHVUL.011G053200] or G_PHVUL.001G000700 [PHVUL.001G000700]

221. RXN-16765
   NADPH => 1,2-dihydro-beta-NADP  (cytosol)

222. RXN-15116, EC 1.6.3.5
   H+ + oxygen + 1,2-dihydro-beta-NADP => NADP+ + hydrogen peroxide  (cytosol)
   Genes: G_PHVUL.005G055100 [PHVUL.005G055100] or G_PHVUL.006G102800 [PHVUL.006G102800]